Lactobacillus kefiranofaciens strain 249_LKEF (Tjmoutinho/Lactobacillus): Alanine, aspartate and glutamate metabolism
Organism: Lactobacillus kefiranofaciens
9 reactions and 9 genes.
The model file names no subsystems; reactions are grouped by the subsystem or pathway that their identifiers have in BiGG, VMH, KEGG or MetaCyc, so a group may be only a fragment of its pathway.

reaction | equation | compartment | EC | gene rule | PMID
Succinate-semialdehyde:NADP+ oxidoreductase | H2O + NADP + 4-Oxobutanoate → NADPH + Succinate + 2 H+ | cytosol | 1.2.1.16, 1.2.1.79 | 267818_._3_._peg_._1652 | -
N-Acetyl-L-aspartate amidohydrolase | H2O + N-Acetyl-L-aspartate ⇌ Acetate + L-Aspartate | cytosol | 3.5.1.15 | 267818_._3_._peg_._392 or 267818_._3_._peg_._680 | -
L-aspartate:L-glutamine amido-ligase (AMP-forming) | H2O + ATP + L-Aspartate + L-Glutamine → PPi + AMP + L-Glutamate + 2 H+ + L-Asparagine | cytosol | 6.3.5.4 | 267818_._3_._peg_._1692 | -
L-Glutamate:ammonia ligase (ADP-forming) | ATP + NH3 + L-Glutamate → ADP + Phosphate + L-Glutamine + H+ | cytosol | 6.3.1.2 | 267818_._3_._peg_._741 | -
L-Glutamine amidohydrolase | H2O + L-Glutamine → NH3 + L-Glutamate | cytosol | 3.5.1.2, 3.5.1.38, 6.3.5.4 | 267818_._3_._peg_._1425 | -
L-Aspartate:2-oxoglutarate aminotransferase | 2-Oxoglutarate + L-Aspartate ⇌ L-Glutamate + Oxaloacetate | cytosol | 2.6.1.1 | 267818_._3_._peg_._571 | -
L-Aspartate:ammonia ligase (AMP-forming) | ATP + NH3 + L-Aspartate → PPi + AMP + 2 H+ + L-Asparagine | cytosol | 6.3.1.1, 6.3.5.4 | 267818_._3_._peg_._1091 | -
Succinate-semialdehyde:NAD+ oxidoreductase | H2O + NAD + 4-Oxobutanoate → NADH + Succinate + 2 H+ | cytosol | 1.2.1.16, 1.2.1.24 | 267818_._3_._peg_._1652 | -
Carbon-dioxide:ammonia ligase (ADP-forming,carbamate-phosphorylating) | H2O + 2 ATP + CO2 + NH3 ⇌ 2 ADP + Phosphate + 3 H+ + Carbamoylphosphate | cytosol | 6.3.4.16, 6.3.4.16- | 267818_._3_._peg_._1566 | -

Genes: 267818_._3_._peg_._1652, 267818_._3_._peg_._1692, 267818_._3_._peg_._392, 267818_._3_._peg_._680, 267818_._3_._peg_._1091, 267818_._3_._peg_._741, 267818_._3_._peg_._1566, 267818_._3_._peg_._1425, 267818_._3_._peg_._571